One subsystem of 2702.178 (emmamglass/bacterialvaginosis_interactions), a genome-scale metabolic model of Gardnerella vaginalis: 18 reactions and 28 genes.
The model file names no subsystems; reactions are grouped by the subsystem or pathway that their identifiers have in BiGG, VMH, KEGG or MetaCyc, so a group may be only a fragment of its pathway.
Gene identifiers with a prefix, such as gvh:HMPREF9231_0845, appear to be sequence matches in KEGG and can belong to other species.

1. (S)-Lactate:NAD+ oxidoreductase, EC 1.1.1.27
   L-Lactate + NAD <=> NADH + Pyruvate + H+  (cytosol)
   Genes: gvh:HMPREF9231_0845 or gvg:HMPREF0421_20527

2. pyruvate dehydrogenase E1 component alpha subunit, EC 1.2.4.1, 2.2.1.6, 4.1.1.1
   Pyruvate + TPP + H+ => CO2 + 2-Hydroxyethyl-ThPP  (cytosol)
   Genes: gvh:HMPREF9231_0674

3. ATP:pyruvate 2-O-phosphotransferase, EC 2.7.1.40
   ADP + Phosphoenolpyruvate + H+ <=> ATP + Pyruvate  (cytosol)
   Genes: gvh:HMPREF9231_0596

4. 2-Phospho-D-glycerate 2,3-phosphomutase, EC 5.4.2.1, 5.4.2.11, 5.4.2.12
   3-Phosphoglycerate <=> 2-Phospho-D-glycerate  (cytosol)
   Genes: gvg:HMPREF0421_20538 or dch:SY84_00620 or bcho:BcFMB_06125 or mib:UY43_C0001G0586

5. 14-3-2-protein, EC 4.2.1.11
   2-Phospho-D-glycerate <=> H2O + Phosphoenolpyruvate  (cytosol)
   Genes: gvg:HMPREF0421_20718

6. Phosphoglucomutase, EC 5.4.2.2, 5.4.2.5
   Glucose-1-phosphate <=> D-glucose-6-phosphate  (cytosol)
   Genes: stur:STURON_00823 or gvg:HMPREF0421_20388

7. Glucose-6-Phosphate Isomerase, EC 5.1.3.15, 5.3.1.9
   D-glucose-6-phosphate <=> beta-D-Glucose 6-phosphate  (cytosol)
   Genes: gvh:HMPREF9231_0314 or vei:Veis_4222

8. Glucokinase, EC 2.7.1.1, 2.7.1.2
   ATP + beta-D-Glucose <=> ADP + H+ + beta-D-Glucose 6-phosphate  (cytosol)
   Genes: gvg:HMPREF0421_20174 or gvg:HMPREF0421_20897 or tto:Thethe_01622 or art:Arth_0580 or pmo:Pmob_0855

9. Glucose-6-Phosphate Isomerase, EC 5.3.1.9
   beta-D-Glucose 6-phosphate <=> D-fructose-6-phosphate  (cytosol)
   Genes: gvh:HMPREF9231_0314 or vei:Veis_4222

10. 1,6-Diphosphofructose aldolase, EC 4.1.2.13
   1,6-di-O-phosphonato-beta-D-fructofuranose <=> Glycerone-phosphate + Glyceraldehyde3-phosphate  (cytosol)
   Genes: gvg:HMPREF0421_20056

11. Triosephosphate Isomerase, EC 5.3.1.1
   Glyceraldehyde3-phosphate <=> Glycerone-phosphate  (cytosol)
   Genes: tgy:X802_05030 or gvg:HMPREF0421_20768

12. 3-phosphoglyceraldehyde dehydrogenase, EC 1.2.1.12, 1.2.1.59
   NAD + Phosphate + Glyceraldehyde3-phosphate <=> 1,3-Bisphospho-D-glycerate + NADH + H+  (cytosol)
   Genes: gvg:HMPREF0421_21168

13. 3-PGK, EC 2.7.2.3
   ATP + 3-Phosphoglycerate <=> ADP + 1,3-Bisphospho-D-glycerate  (cytosol)
   Genes: gvg:HMPREF0421_20767 or dsd:GD606_04755

14. Aldose 1-epimerase, EC 5.1.3.3
   D-Glucose <=> beta-D-Glucose  (cytosol)
   Genes: gvg:HMPREF0421_21170

15. ALCOHOL-DEHYDROG-RXN, EC 1.1.1.1, 1.1.1.71
   Ethanol + NAD <=> Acetaldehyde + NADH + H+  (cytosol)
   Genes: gvg:HMPREF0421_20841 or gvh:HMPREF9231_0240

16. Alpha-D-Glucose-1-Phosphate Phosphohydrolase, EC 3.1.3.10
   H2O + Glucose-1-phosphate => Phosphate + ALPHA-D-GLUCOSE  (cytosol)
   Genes: gvh:HMPREF9231_1023

17. ATP:alpha-D-glucose 6-phosphotransferase, EC 2.7.1.1, 2.7.1.2
   ATP + ALPHA-D-GLUCOSE <=> 6-O-phosphonato-alpha-D-glucopyranose + ADP + H+  (cytosol)
   Genes: gvg:HMPREF0421_20174 or gvg:HMPREF0421_20897 or tto:Thethe_01622 or art:Arth_0580 or pmo:Pmob_0855

18. RXN-6182, EC 5.3.1.9
   6-O-phosphonato-alpha-D-glucopyranose <=> 6-O-phosphonato-beta-D-fructofuranose  (cytosol)
   Genes: gvh:HMPREF9231_0314 or vei:Veis_4222

Subsystem: Glycolysis / Gluconeogenesis